One subsystem of SRR9205533.asm1 (Gibbons-Lab/2021_microbiome_course_data), a genome-scale metabolic model of an organism or community that the file does not name: 4 reactions and 2 genes.
The model file names no subsystems; reactions are grouped by the subsystem or pathway that their identifiers have in BiGG, VMH, KEGG or MetaCyc, so a group may be only a fragment of its pathway.

reaction | equation | compartment | EC | gene rule | PMID
GDP mannose 6 dehydrogenase | GDP-D-mannose + H2O + 2 NAD+ -> GDP D mannuronate + 3 H+ + 2 NADH | cytosol | - | k141_66_50 | -
Prealginate biosynthesis from KT2440 | 5 GDP D mannuronate [cytosol] + H2O [cytosol] -> 5 GDP [cytosol] + 5 H+ [periplasm] + Prealginate KT2440 beta 1 4 linked copolymers of beta D mannuronic acid 5 units [periplasm] | several | - | - | -
O Acetylation of Alginate  5 units   acetyl coa dependent | 5 Acetyl-CoA [cytosol] + Prealginate KT2440 beta 1 4 linked copolymers of beta D mannuronic acid 5 units [periplasm] -> Alginate 5 units of D mannuronate completelly acetylated [periplasm] + 5 CoA [cytosol] | several | - | k141_54_69 | -
Alginate secretion  AlgE dependent | Alginate 5 units of D mannuronate completelly acetylated [periplasm] -> Alginate 5 units of D mannuronate completelly acetylated [extracellular space] | several | - | - | -

Genes: k141_54_69, k141_66_50

Subsystem: Alginate biosynthesis